Path2Models BMID000000140715: Carbon fixation pathways in prokaryotes
Organism: Mobiluncus curtisii (strain ATCC 43063 / DSM 2711 / V125)
20 reactions and 39 genes.
The model assigns no subsystems; reactions are grouped by the KEGG pathway of their KEGG reaction, so a group may be only a fragment of its pathway. Arrows are two-way because the pipeline did not curate directions.

1. Succinate:CoA ligase (ADP-forming), EC 6.2.1.4, 6.2.1.5
   ADP + phosphate + succinyl-CoA(5-) <-> CoA + succinate(2-) + ATP  (intracellular)
   Genes: sucD or sucC
   KEGG R00405

2. Succinate:(acceptor) oxidoreductase, EC 1.3.5.1, 1.3.99.1
   H(+) + succinate(2-) + FAD <-> H(+) + FADH2 + fumarate(2-)  (intracellular)
   Genes: HMPREF0573_RS01365 or HMPREF0573_RS01370 or HMPREF0573_RS01375
   KEGG R00408

3. (S)-malate hydro-lyase (fumarate-forming), EC 4.2.1.2
   H2O + fumarate(2-) <-> (S)-malate  (intracellular)
   Genes: HMPREF0573_RS01145 or MetaCyc_GH17_238_MONOMER
   KEGG R01082

4. (S)-malate:NAD+ oxidoreductase, EC 1.1.1.299, 1.1.1.37, 1.1.1.38
   H(+) + NADH(2-) + oxaloacetate <-> NAD(+) + (S)-malate  (intracellular)
   Genes: HMPREF0573_RS01305 or MetaCyc_GH17_278_MONOMER
   KEGG R00342

5. succinyl-CoA:malate CoA-transferase, EC 2.8.3.-
   succinyl-CoA(5-) + (S)-malate <-> (S)-malyl-CoA + succinate(2-)  (intracellular)
   Genes: sucD or sucC
   KEGG R00406

6. 5-methyltetrahydrofolate:NAD+ oxidoreductase, EC 1.5.1.20
   H(+) + NADH(2-) + (6R)-5,10-methylenetetrahydrofolate <-> 5-methyltetrahydrofolate(2-) + NAD(+)  (intracellular)
   Genes: HMPREF0573_RS02045 or MetaCyc_GH17_431_MONOMER
   KEGG R07168

7. isocitrate hydro-lyase (cis-aconitate-forming), EC 4.2.1.3
   H2O + cis-aconitate(3-) <-> isocitrate(3-)  (intracellular)
   Genes: acnA
   KEGG R01900

8. Isocitrate:NADP+ oxidoreductase (decarboxylating), EC 1.1.1.42
   CO(2) + 2-oxoglutarate + NADPH <-> NADP(+) + isocitrate(3-)  (intracellular)
   Genes: HMPREF0573_RS00565
   KEGG R00267

9. 5,10-methylenetetrahydrofolate:NADP+ oxidoreductase, EC 1.5.1.5
   (6R)-5,10-methylenetetrahydrofolate + NADP(+) <-> (6R)-5,10-methenyltetrahydrofolate + NADPH  (intracellular)
   Genes: HMPREF0573_RS00855 or MetaCyc_GH17_179_MONOMER
   KEGG R01220

10. 5,10-Methenyltetrahydrofolate 5-hydrolase (decyclizing), EC 3.5.4.9, 6.3.4.3
   H2O + (6R)-5,10-methenyltetrahydrofolate <-> H(+) + 10-formyltetrahydrofolate(2-)  (intracellular)
   Genes: HMPREF0573_RS00855 or MetaCyc_GH17_179_MONOMER
   KEGG R01655

11. Formate:tetrahydrofolate ligase (ADP-forming), EC 3.5.4.9, 6.3.4.3
   ATP + formate + (6S)-5,6,7,8-tetrahydrofolate <-> 10-formyltetrahydrofolate(2-) + ADP + phosphate  (intracellular)
   Genes: HMPREF0573_RS00580 or purN or purT
   KEGG R00943

12. citrate hydro-lyase (cis-aconitate-forming), EC 4.2.1.3, 4.2.1.4
   H2O + cis-aconitate(3-) <-> citrate  (intracellular)
   Genes: acnA or MetaCyc_GH17_1826_MONOMER
   KEGG R01325

13. acetyl-CoA:oxaloacetate C-acetyltransferase [(pro-S)-carboxymethyl-forming, ADP-phosphorylating], EC 2.3.3.8, 4.1.3.6
   CoA + citrate + ATP <-> acetyl-CoA(4-) + oxaloacetate + ADP + phosphate  (intracellular)
   Genes: HMPREF0573_RS04715
   KEGG R00352

14. pyruvate:ferredoxin 2-oxidoreductase (CoA-acetylating), EC 1.2.7.-, 1.2.7.1
   H(+) + CO(2) + reduced ferredoxin + acetyl-CoA(4-) <-> CoA + oxidized ferredoxin + pyruvate  (intracellular)
   Genes: HMPREF0573_RS03545 or HMPREF0573_RS03550 or HMPREF0573_RS03555 or HMPREF0573_RS01460 or lpdA or HMPREF0573_RS05550 or MetaCyc_GH17_749_MONOMER or MetaCyc_GH17_750_MONOMER or MetaCyc_GH17_751_MONOMER
   KEGG R01196

15. 2-oxoglutarate:ferredoxin oxidoreductase (decarboxylating), EC 1.2.7.3
   2 H(+) + CO(2) + 2 reduced ferredoxin + succinyl-CoA(5-) <-> CoA + 2 oxidized ferredoxin + 2-oxoglutarate  (intracellular)
   Genes: HMPREF0573_RS01905 or HMPREF0573_11605 or lpdA
   KEGG R01197

16. ATP:pyruvate,phosphate phosphotransferase, EC 2.7.9.1
   pyruvate + ATP + phosphate <-> H(+) + diphosphate(3-) + AMP + phosphoenolpyruvate  (intracellular)
   Genes: ppdK or MetaCyc_GH17_435_MONOMER
   KEGG R00206

17. phosphate:oxaloacetate carboxy-lyase (adding phosphate;phosphoenolpyruvate-forming), EC 4.1.1.31
   H(+) + oxaloacetate + phosphate <-> CO(2) + H2O + phosphoenolpyruvate  (intracellular)
   Genes: HMPREF0573_RS03950
   KEGG R00345

18. ATP:pyruvate,water phosphotransferase, EC 2.7.9.2
   H2O + pyruvate + ATP <-> 2 H(+) + AMP + phosphoenolpyruvate + phosphate  (intracellular)
   Genes: pyk or MetaCyc_GH17_435_MONOMER
   KEGG R00199

19. acetyl-CoA:phosphate acetyltransferase, EC 2.3.1.8
   CoA + acetyl phosphate(2-) <-> acetyl-CoA(4-) + phosphate  (intracellular)
   Genes: pta or MetaCyc_GH17_230_MONOMER
   KEGG R00230

20. ATP:acetate phosphotransferase, EC 2.7.2.1, 2.7.2.15
   acetyl phosphate(2-) + ADP <-> acetate + ATP  (intracellular)
   Genes: HMPREF0573_RS01115 or MetaCyc_GH17_231_MONOMER
   KEGG R00315

Genes: HMPREF0573_RS03545, HMPREF0573_RS03550, HMPREF0573_RS03555, HMPREF0573_RS01460, lpdA, HMPREF0573_RS05550, MetaCyc_GH17_749_MONOMER, MetaCyc_GH17_750_MONOMER, MetaCyc_GH17_751_MONOMER, sucD, sucC, HMPREF0573_RS01145, MetaCyc_GH17_238_MONOMER, acnA, MetaCyc_GH17_1826_MONOMER, HMPREF0573_RS01305, MetaCyc_GH17_278_MONOMER, pta, MetaCyc_GH17_230_MONOMER, HMPREF0573_RS01115, MetaCyc_GH17_231_MONOMER, HMPREF0573_RS00565, ppdK, MetaCyc_GH17_435_MONOMER, HMPREF0573_RS01365, HMPREF0573_RS01370, HMPREF0573_RS01375, HMPREF0573_RS02045, MetaCyc_GH17_431_MONOMER, HMPREF0573_RS00855, MetaCyc_GH17_179_MONOMER, HMPREF0573_RS00580, purN, purT, HMPREF0573_RS04715, HMPREF0573_RS03950, pyk, HMPREF0573_RS01905, HMPREF0573_11605